Energy Metabolism in Campylobacter showae CSUNSWCD
Subsystem of EMBL GEMs Campylobacter showae CSUNSWCD, a genome-scale metabolic model of Campylobacter showae CSUNSWCD. It holds 3 reactions and 1 gene.
The model file names no subsystems; reactions are grouped by the subsystem or pathway that their identifiers have in BiGG, VMH, KEGG or MetaCyc, so a group may be only a fragment of its pathway.

1. Quinon:iron(III) oxidoreductase
   2 Fe3+ [extracellular space] + Ubiquinol [cytosol] => 2 Fe2+ [extracellular space] + 2 H+ [extracellular space] + Ubiquinone [cytosol]

2. Ferredoxin NADPH linked hydrogenase
   2 H2 + NADP+ + Ferredoxin (oxidized form 4:2) <=> 3 H+ + NADPH + Ferredoxin (reduced form 4:2)  (cytosol)

3. Succinate dehydrogenase cytochrome b
   FADH2 + Ubiquinone => FAD + Ubiquinol  (cytosol)
   Genes: WP_009492767.1